De Novo Triacylglycerol Biosynthesis TG(8:0/18:0/a-17:0) (SMP0037272, PW038175)

Organism: Homo sapiens
Category: Metabolite Pathway / Metabolic

Description:
A triglyceride (TG, triacylglycerol, TAG, or triacylglyceride) is an ester derived from glycerol and three fatty acids. Triglycerides are the main constituents of body fat in humans and other animals, as well as vegetable fat. They are also present in the blood to enable the bidirectional transference of adipose fat and blood glucose from the liver, and are a major component of human skin oils. (Wikipedia) De novo biosynthesis of triglycerides is also known as the phosphatidic acid pathway, and it is mainly associated with the liver and adipose tissue. All membrane-localized enzymes are coloured dark green in the image. First, dihydroxyacetone phosphate (or glycerone phosphate) from glycolysis is used by the cytosolic enzyme glycerol-3-phosphate dehydrogenase [NAD(+)] to synthesize sn-glycerol 3-phosphate. Second, the mitochondrial outer membrane enzyme glycerol-3-phosphate acyltransferase esterifies an acyl-group to the sn-1 position of sn-glycerol 3-phosphate to form 1-acyl-sn-glycerol 3-phosphate (lysophosphatidic acid or LPA). The next three steps are localized to the endoplasmic reticulum membrane. The enzyme 1-acyl-sn-glycerol-3-phosphate acyltransferase converts LPA into phosphatidic acid (1,2-diacyl-sn-glycerol 3-phosphate) by esterifying an acyl-group to the sn-2 position of the glycerol backbone. Next, magnesium-dependent phosphatidate phosphatase catalyzes the conversion of phosphatidic acid into diacylglycerol. Last, the enzyme diacylglycerol O-acyltransferase synthesizes triacylglycerol from diacylglycerol and a fatty acyl-CoA.

Steps:
1. NADH + Dihydroxyacetone phosphate + Hydrogen Ion => NAD + Glycerol 3-phosphate; catalysed by Glycerol-3-phosphate dehydrogenase [NAD(+)], cytoplasmic (GPD1)
2. Octanoyl-CoA + Glycerol 3-phosphate => Coenzyme A + LPA(8:0/0:0); catalysed by Glycerol-3-phosphate acyltransferase 1, mitochondrial (GPAM)
3. LPA(8:0/0:0) + Stearoyl-CoA => Coenzyme A + PA(8:0/18:0); catalysed by 1-acyl-sn-glycerol-3-phosphate acyltransferase alpha (AGPAT1)
4. Water + PA(8:0/18:0) => DG(8:0/18:0/0:0) + Phosphate; catalysed by Phosphatidate phosphatase LPIN1 (LPIN1)
5. Anteisoheptadecanoyl-CoA + DG(8:0/18:0/0:0) => Coenzyme A + TG(8:0/18:0/a-17:0); catalysed by Diacylglycerol O-acyltransferase 1 (DGAT1)

Linked pathways:
Glycolysis via Dihydroxyacetone phosphate

Proteins:
Glycerol-3-phosphate acyltransferase 1, mitochondrial (GPAM, Q9HCL2); Glycerol-3-phosphate dehydrogenase [NAD(+)], cytoplasmic (GPD1, P21695); 1-acyl-sn-glycerol-3-phosphate acyltransferase alpha (AGPAT1, Q99943); Diacylglycerol O-acyltransferase 1 (DGAT1, O75907); Phosphatidate phosphatase LPIN1 (LPIN1, Q14693)

Metabolites:
Anteisoheptadecanoyl-CoA; Coenzyme A; DG(8:0/18:0/0:0); Dihydroxyacetone phosphate; Glycerol 3-phosphate; Hydrogen Ion; LPA(8:0/0:0); NAD; NADH; Octanoyl-CoA; PA(8:0/18:0); Phosphate; Stearoyl-CoA; TG(8:0/18:0/a-17:0); Water

References:
PMID 18238778, PMID 21873652, PMID 16214399, PMID 8944226, PMID 24549054, PMID 7772607, PMID 14702039, PMID 17974005